Phenylalanine metabolism in Saccharomyces cerevisiae S288C
Subsystem of Model Exported from COBRA Toolbox (hongzhonglu/yeast_GEM_multi_omics_analysis), a genome-scale metabolic model of Saccharomyces cerevisiae S288C. It holds 5 reactions and 8 genes.

1. phenylpyruvate decarboxylase
   H+ + keto-phenylpyruvate → carbon dioxide + phenylacetaldehyde  (cytoplasm)
   Genes: ARO10
   Note: MetaNetX ID curated (PR #220)

2. aldehyde dehydrogenase (2-phenylethanol, NAD)
   H+ + NADH + phenylacetaldehyde → 2-phenylethanol + NAD  (cytoplasm)
   Genes: ADH5 or SFA1 or ADH1

3. aldehyde dehydrogenase (2-phenylethanol, NADP)
   H+ + NADPH + phenylacetaldehyde → 2-phenylethanol + NADP(+)  (cytoplasm)
   Genes: ADH7 or ADH6

4. aldehyde dehydrogenase (phenylacetaldehyde, NAD)
   H2O + NAD + phenylacetaldehyde → 2 H+ + NADH + phenylacetic acid  (cytoplasm)
   Genes: ALD3 or ALD2

5. R06790
   H+ + phenylacetic acid → 4-hydroxyphenyl acetate  (cytoplasm)
   Note: metabolites observed in metabolomics data (PR #156) | MetaNetX ID curated (PR #220)